# Riboflavin metabolism - Helicobacter pylori 51
KEGG pathway hpd00740
Organism: Helicobacter pylori 51 (Prokaryotes > Bacteria > Campylobacterota > Helicobacter)
Derived from the reference map by orthology, which does not show that the pathway is active here.
Class: Metabolism > Metabolism of cofactors and vitamins

Riboflavin biosynthesis, plants and bacteria, GTP => riboflavin/FMN/FAD (module M00125, partly present)
1. GTP => 2,5-Diamino-6-(5-phospho-D-ribosylamino)pyrimidin-4(3H)-one. GTP + 4 H2O <=> Formate + 2,5-Diamino-6-(5-phospho-D-ribosylamino)pyrimidin-4(3H)-one + 2 Orthophosphate (R00425, EC 3.5.4.25). Catalysed by GTP cyclohydrolase II: ribA (KHP_0526); 3,4-dihydroxy 2-butanone 4-phosphate synthase / GTP cyclohydrolase II: ribBA (KHP_0524).
2. 2,5-Diamino-6-(5-phospho-D-ribosylamino)pyrimidin-4(3H)-one => 5-Amino-6-(5'-phosphoribosylamino)uracil. 2,5-Diamino-6-(5-phospho-D-ribosylamino)pyrimidin-4(3H)-one + H2O <=> 5-Amino-6-(5'-phosphoribosylamino)uracil + Ammonia (R03459, EC 3.5.4.26). Catalysed by diaminohydroxyphosphoribosylaminopyrimidine deaminase / 5-amino-6-(5-phosphoribosylamino)uracil reductase: ribD (KHP_1357).
3. 5-Amino-6-(5'-phosphoribosylamino)uracil => 5-Amino-6-(5'-phospho-D-ribitylamino)uracil. 5-Amino-6-(5'-phospho-D-ribitylamino)uracil + NADP+ <=> 5-Amino-6-(5'-phosphoribosylamino)uracil + NADPH + H+ (R03458, EC 1.1.1.193). Catalysed by diaminohydroxyphosphoribosylaminopyrimidine deaminase / 5-amino-6-(5-phosphoribosylamino)uracil reductase: ribD.
4. 5-Amino-6-(5'-phospho-D-ribitylamino)uracil => 5-Amino-6-(1-D-ribitylamino)uracil. Reaction R07280. No gene is listed for this step.
5. New starting compound: D-Ribulose 5-phosphate => L-3,4-Dihydroxybutan-2-one 4-phosphate. D-Ribulose 5-phosphate <=> L-3,4-Dihydroxybutan-2-one 4-phosphate + Formate (R07281, EC 4.1.99.12). Catalysed by 3,4-dihydroxy 2-butanone 4-phosphate synthase / GTP cyclohydrolase II: ribBA.
6. 5-Amino-6-(1-D-ribitylamino)uracil + L-3,4-Dihydroxybutan-2-one 4-phosphate => 6,7-Dimethyl-8-(D-ribityl)lumazine. 5-Amino-6-(1-D-ribitylamino)uracil + L-3,4-Dihydroxybutan-2-one 4-phosphate <=> 6,7-Dimethyl-8-(D-ribityl)lumazine + 2 H2O + Orthophosphate (R04457, EC 2.5.1.78). Catalysed by 6,7-dimethyl-8-ribityllumazine synthase: ribE (KHP_0002).
7. 6,7-Dimethyl-8-(D-ribityl)lumazine => Riboflavin. 2 6,7-Dimethyl-8-(D-ribityl)lumazine <=> Riboflavin + 5-Amino-6-(1-D-ribitylamino)uracil (R00066, EC 2.5.1.9). Catalysed by riboflavin synthase: ribC (KHP_1443).
8. Riboflavin => FMN. ATP + Riboflavin <=> ADP + FMN (R00549, EC 2.7.1.26). Catalysed by riboflavin kinase / FMN adenylyltransferase: ribC (KHP_0351).
9. FMN => FAD. ATP + FMN <=> Diphosphate + FAD (R00161, EC 2.7.7.2). Catalysed by riboflavin kinase / FMN adenylyltransferase: ribC.

Further reactions
Dimethylallyl phosphate + Reduced FMN => Prenylated FMNH2. Dimethylallyl phosphate + Reduced FMN <=> Prenylated FMNH2 + Orthophosphate (R11225, EC 2.5.1.129). Catalysed by flavin prenyltransferase: paaD (KHP_1327).
Prenol => Dimethylallyl phosphate. Prenol + ATP <=> Dimethylallyl phosphate + ADP (R12897, EC 2.7.1.-). Catalysed by hydroxyethylthiazole kinase: thiM (KHP_0483).

Compounds on the reference map, across all species
FAD; GTP; FMN; D-Ribulose 5-phosphate; Dimethylallyl diphosphate; Riboflavin; Ribitol; Reduced riboflavin; 5-Amino-6-(5'-phosphoribosylamino)uracil; 2,5-Diamino-6-(5-phospho-D-ribosylamino)pyrimidin-4(3H)-one; FADH2; Prenol; Lumichrome; Reduced FMN; Dimethylbenzimidazole; 6,7-Dimethyl-8-(D-ribityl)lumazine; 5-Amino-6-(5'-phospho-D-ribitylamino)uracil; 5-Amino-6-(1-D-ribitylamino)uracil; 7-Hydroxy-6-methyl-8-ribityllumazine; L-3,4-Dihydroxybutan-2-one 4-phosphate; 2-Amino-5-formylamino-6-(5-phospho-D-ribosylamino)pyrimidin-4(3H)-one; 2,5-Diamino-6-(5-phospho-D-ribitylamino)pyrimidin-4(3H)-one; Dimethylallyl phosphate; Prenylated FMNH2

Related pathways
Pentose phosphate pathway; Pentose and glucuronate interconversions; Purine metabolism; Porphyrin metabolism; Terpenoid backbone biosynthesis
